Gut microbiome atlas model msp_0212: alpha-Linolenic acid metabolism
Organism: Dialister invisus (metagenomic species pangenome msp_0212)
3 reactions.
The model file names no subsystems; reactions are grouped by the subsystem or pathway that their identifiers have in BiGG, VMH, KEGG or MetaCyc, so a group may be only a fragment of its pathway.

1. rxn07679, EC 4.2.1.17, 4.2.1.74
   H2O + trans-2-Enoyl-OPC8-CoA → 3-Hydroxy-OPC8-CoA  (cytosol)

2. rxn07683, EC 4.2.1.17, 4.2.1.74
   H2O + trans-2-Enoyl-OPC6-CoA → 3-Hydroxy-OPC6-CoA  (cytosol)

3. rxn07687, EC 4.2.1.17, 4.2.1.74
   H2O + trans-2-Enoyl-OPC4-CoA → 3-Hydroxy-OPC4-CoA  (cytosol)